One subsystem of GCF_022693425.1 (pascalaldo/bigg_models_data), a genome-scale metabolic model of an organism or community that the file does not name: 13 reactions and 20 genes.
The model file names no subsystems; reactions are grouped by the subsystem or pathway that their identifiers have in BiGG, VMH, KEGG or MetaCyc, so a group may be only a fragment of its pathway.

1. Aspartate kinase, EC 2.7.2.4
   L-Aspartate + ATP ⇌ 4-Phospho-L-aspartate + ADP  (cytosol)
   Genes: CLOINNGCF_022693425_06205 or CLOINNGCF_022693425_07540 or CLOINNGCF_022693425_08335 or CLOINNGCF_022693425_09275

2. Aspartate-semialdehyde dehydrogenase, EC 1.2.1.11
   L-Aspartate 4-semialdehyde + Nicotinamide adenine dinucleotide phosphate + Phosphate ⇌ 4-Phospho-L-aspartate + H+ + Nicotinamide adenine dinucleotide phosphate - reduced  (cytosol)
   Genes: CLOINNGCF_022693425_09270

3. Homoserine dehydrogenase (NADPH), EC 1.1.1.3
   L-Homoserine + Nicotinamide adenine dinucleotide phosphate ⇌ L-Aspartate 4-semialdehyde + H+ + Nicotinamide adenine dinucleotide phosphate - reduced  (cytosol)
   Genes: CLOINNGCF_022693425_09280

4. Dihydrodipicolinate synthase
   L-Aspartate 4-semialdehyde + Pyruvate → 2,3-Dihydrodipicolinate + 2 H2O + H+  (cytosol)
   Genes: CLOINNGCF_022693425_07530 or CLOINNGCF_022693425_09815 or CLOINNGCF_022693425_19030

5. Dihydrodipicolinate reductase (NADPH), EC 1.3.1.26
   2,3-Dihydrodipicolinate + H+ + Nicotinamide adenine dinucleotide phosphate - reduced → Nicotinamide adenine dinucleotide phosphate + 2,3,4,5-Tetrahydrodipicolinate  (cytosol)
   Genes: CLOINNGCF_022693425_07525

6. Tetrahydrodipicolinate succinylase, EC 2.3.1.117
   H2O + Succinyl-CoA + 2,3,4,5-Tetrahydrodipicolinate → Coenzyme A + N-Succinyl-2-L-amino-6-oxoheptanedioate  (cytosol)
   Genes: CLOINNGCF_022693425_07520

7. Succinyldiaminopimelate transaminase, EC 2.6.1.17
   2-Oxoglutarate + N-Succinyl-LL-2,6-diaminoheptanedioate ⇌ L-Glutamate + N-Succinyl-2-L-amino-6-oxoheptanedioate  (cytosol)
   Genes: CLOINNGCF_022693425_05915 or CLOINNGCF_022693425_19810

8. Homoserine kinase, EC 2.7.1.39
   ATP + L-Homoserine → ADP + H+ + O-Phospho-L-homoserine  (cytosol)
   Genes: CLOINNGCF_022693425_09290

9. Threonine synthase, EC 4.2.3.1
   H2O + O-Phospho-L-homoserine → Phosphate + L-Threonine  (cytosol)
   Genes: CLOINNGCF_022693425_09285

10. Threonine aldolase, EC 4.1.2.48, 4.1.2.5
   L-Threonine → Acetaldehyde + Glycine  (cytosol)
   Genes: CLOINNGCF_022693425_19890

11. Succinyl-diaminopimelate desuccinylase, EC 3.5.1.18
   H2O + N-Succinyl-LL-2,6-diaminoheptanedioate → LL-2,6-Diaminoheptanedioate + Succinate  (cytosol)
   Genes: CLOINNGCF_022693425_07560 or CLOINNGCF_022693425_18975

12. Diaminopimelate epimerase, EC 5.1.1.7
   LL-2,6-Diaminoheptanedioate ⇌ Meso-2,6-Diaminoheptanedioate  (cytosol)
   Genes: CLOINNGCF_022693425_07535

13. Diaminopimelate decarboxylase, EC 4.1.1.20
   Meso-2,6-Diaminoheptanedioate + H+ → CO2 + L-Lysine  (cytosol)
   Genes: CLOINNGCF_022693425_07545

Subsystem: Threonine and Lysine Metabolism